One subsystem of AGORA2 Clostridium sp SY8519, a genome-scale metabolic model of Clostridium sp SY8519, version 2.01: 11 reactions and 9 genes.

1. acyl-carrier protein synthase, EC 2.7.8.7
   apoprotein + CoA → acyl carrier protein + H+ + adenosine 3,5-bismonophosphate(4-)  (cytosol)

2. 3-methyl-2-oxobutanoate hydroxymethyltransferase, EC 2.1.2.11
   3-methyl-2-oxobutanoate + H2O + 5,10-Methylenetetrahydrofolate → 2-Dehydropantoate + 5,6,7,8-Tetrahydrofolate  (cytosol)
   Genes: 1042156.4.2302.peg

3. 2-dehydropantoate 2-reductase, EC 1.1.1.169
   2-Dehydropantoate + H+ + NADPH → NADP+ + (R)-Pantoate  (cytosol)
   Genes: 1042156.4.1091.peg or 1042156.4.1146.peg

4. pantothenate synthase, EC 6.3.2.1
   beta-alanine + ATP + (R)-Pantoate → AMP + H+ + (R)-Pantothenate + Diphosphate  (cytosol)
   Genes: 1042156.4.2303.peg

5. Pantothenate Kinase, EC 2.7.1.33
   ATP + (R)-Pantothenate → D-4-Phosphopantothenate + ADP + H+  (cytosol)
   Genes: 1042156.4.778_9.peg

6. Phosphopantothenate-Cysteine Ligase, EC 6.3.2.-, 6.3.2.5
   D-4-Phosphopantothenate + ATP + L-cysteine → N-((R)-4-Phosphopantothenoyl)-L-cysteine + AMP + H+ + Diphosphate  (cytosol)
   Genes: 1042156.7.peg.2340

7. Phosphopantothenoylcysteine Decarboxylase, EC 4.1.1.36
   N-((R)-4-Phosphopantothenoyl)-L-cysteine + H+ → CO2 + Pantetheine 4-phosphate  (cytosol)
   Genes: 1042156.4.2305.peg

8. Phosphopantetheine Adenylyltransferase (Ec 2.7.7.3)
   ATP + H+ + Pantetheine 4-phosphate → Dephospho-CoA + Diphosphate  (cytosol)
   Genes: 1042156.4.2377_15.peg

9. Dephospho Coenzyme A Kinase, EC 2.7.1.24
   ATP + Dephospho-CoA → ADP + CoA + H+  (cytosol)
   Genes: 1042156.4.2142_12.peg

10. ATP:Pantothenate 4-Phosphotransferase, EC 2.7.1.33
   ATP + pantetheine ⇌ ADP + H+ + Pantetheine 4-phosphate  (cytosol)
   Genes: 1042156.4.778_9.peg

11. (R)-4-Phosphopantothenate:L-Cysteine Ligase Ec:6.3.2.5
   D-4-Phosphopantothenate + CTP + L-cysteine → N-((R)-4-Phosphopantothenoyl)-L-cysteine + CMP + H+ + Diphosphate  (cytosol)
   Genes: 1042156.4.2305.peg

Genes: 1042156.4.2142_12.peg, 1042156.4.1091.peg, 1042156.4.1146.peg, 1042156.4.2302.peg, 1042156.4.2303.peg, 1042156.4.778_9.peg, 1042156.4.2305.peg, 1042156.7.peg.2340, 1042156.4.2377_15.peg

Subsystem: CoA synthesis